Galactose metabolism in Latilactobacillus sakei
Subsystem of Lactobacillus sakei strain MFPB16A1401 (Tjmoutinho/Lactobacillus), a genome-scale metabolic model of Latilactobacillus sakei. It holds 14 reactions and 11 genes.
The model file names no subsystems; reactions are grouped by the subsystem or pathway that their identifiers have in BiGG, VMH, KEGG or MetaCyc, so a group may be only a fragment of its pathway.

reaction | equation | compartment | EC | gene rule | PMID
rxn00214_c: UDPglucose 4-epimerase | UDP-glucose <=> UDP-galactose | cytosol | 5.1.3.2 | 1599__SBML_DOTFSBML_DOT__peg_._1346 or 1599__SBML_DOTFSBML_DOT__peg_._843 | -
rxn00358_c: UDP-D-galactopyranose furanomutase | UDP-galactose <=> UDP-D-galacto-1,4-furanose | cytosol | 5.4.99.9 | 1599__SBML_DOTFSBML_DOT__peg_._1576 | -
rxn00355_c: UTP:alpha-D-galactose-1-phosphate uridylyltransferase | UTP + D-Galactose 1-phosphate <=> PPi + UDP-galactose | cytosol | 2.7.7.10 | 1599__SBML_DOTFSBML_DOT__peg_._844 | -
rxn02318_c: D-Galactose 6-phosphate ketol-isomerase | 6-Phospho-D-galactose <=> D-Tagatose 6-phosphate | cytosol | 5.3.1.26 | 1599__SBML_DOTFSBML_DOT__peg_._1943 | -
rxn02316_c: UTP:D-Tagatose 6-phosphate 1-phosphotransferase | UTP + D-Tagatose 6-phosphate <=> UDP + H+ + D-Tagatose 1,6-biphosphate | cytosol | 2.7.1.11 | 1599__SBML_DOTFSBML_DOT__peg_._1891 | -
rxn02315_c: CTP:D-Tagatose 6-phosphate 1-phosphotransferase | CTP + D-Tagatose 6-phosphate <=> H+ + CDP + D-Tagatose 1,6-biphosphate | cytosol | 2.7.1.11 | 1599__SBML_DOTFSBML_DOT__peg_._1891 | -
rxn02314_c: ATP:D-tagatose-6-phosphate 1-phosphotransferase | ATP + D-Tagatose 6-phosphate <=> ADP + H+ + D-Tagatose 1,6-biphosphate | cytosol | 2.7.1.11, 2.7.1.144, 2.7.1.56 | 1599__SBML_DOTFSBML_DOT__peg_._1132 or 1599__SBML_DOTFSBML_DOT__peg_._1117 or 1599__SBML_DOTFSBML_DOT__peg_._1891 or 1599__SBML_DOTFSBML_DOT__peg_._842 | -
rxn02317_c: ITP:D-Tagatose 6-phosphate 1-phosphotransferase | ITP + D-Tagatose 6-phosphate <=> H+ + IDP + D-Tagatose 1,6-biphosphate | cytosol | 2.7.1.11 | 1599__SBML_DOTFSBML_DOT__peg_._1891 | -
rxn00787_c: D-tagatose 1,6-bisphosphate D-glyceraldehyde-3-phosphate-lyase (glycerone-phosphate-forming) | D-Tagatose 1,6-biphosphate <=> Glycerone-phosphate + Glyceraldehyde3-phosphate | cytosol | 4.1.2.40 | 1599__SBML_DOTFSBML_DOT__peg_._2017 | -
rxn02596_c: a-galactosidase (stachyose) | H2O + Stachyose => Galactose + Melitose | cytosol | 3.2.1.22 | 1599__SBML_DOTFSBML_DOT__peg_._1880 | -
rxn00817_c: melibiose galactohydrolase | H2O + Melibiose <=> D-Glucose + Galactose | cytosol | 3.2.1.22 | 1599__SBML_DOTFSBML_DOT__peg_._1880 | -
rxn00808_c: ATP:D-galactose 1-phosphotransferase | ATP + Galactose <=> ADP + H+ + D-Galactose 1-phosphate | cytosol | 2.7.1.6 | 1599__SBML_DOTFSBML_DOT__peg_._842 | -
rxn00818_c: Raffinose galactohydrolase | H2O + Melitose => Sucrose + Galactose | cytosol | 3.2.1.22 | 1599__SBML_DOTFSBML_DOT__peg_._1880 | -
rxn03838_c: rxn03838 | H2O + Manninotriose => Galactose + Melibiose | cytosol | 3.2.1.22 | 1599__SBML_DOTFSBML_DOT__peg_._1880 | -

Genes: 1599__SBML_DOTFSBML_DOT__peg_._1891, 1599__SBML_DOTFSBML_DOT__peg_._1132, 1599__SBML_DOTFSBML_DOT__peg_._1117, 1599__SBML_DOTFSBML_DOT__peg_._842, 1599__SBML_DOTFSBML_DOT__peg_._1346, 1599__SBML_DOTFSBML_DOT__peg_._843, 1599__SBML_DOTFSBML_DOT__peg_._2017, 1599__SBML_DOTFSBML_DOT__peg_._1576, 1599__SBML_DOTFSBML_DOT__peg_._1943, 1599__SBML_DOTFSBML_DOT__peg_._1880, 1599__SBML_DOTFSBML_DOT__peg_._844